EMBL GEMs Escherichia coli O83 H1 str NRG 857C: Transport, Inner Membrane (part 1 of 3)
Organism: Escherichia coli O83 H1 str NRG 857C
314 reactions and 287 genes.
The model file names no subsystems; reactions are grouped by the subsystem or pathway that their identifiers have in BiGG, VMH, KEGG or MetaCyc, so a group may be only a fragment of its pathway.

reaction | equation | compartment | EC | gene rule | PMID
12DGR161tipp: 1,2 diacylglycerol transport via flipping (periplasm to cytoplasm, n-C16:1) | 1,2-Diacyl-sn-glycerol (dihexadec-9-enoyl, n-C16:1) [periplasm] -> 1,2-Diacyl-sn-glycerol (dihexadec-9-enoyl, n-C16:1) [cytosol] | several | - | - | -
12DGR181tipp: 1,2 diacylglycerol transport via flipping (periplasm to cytoplasm, n-C18:1) | 1,2-Diacyl-sn-glycerol (dioctadec-11-enoyl, n-C18:1) [periplasm] -> 1,2-Diacyl-sn-glycerol (dioctadec-11-enoyl, n-C18:1) [cytosol] | several | - | - | -
12PPDRtpp: (R)-Propane-1,2-diol facilitated transport (periplasm) | (R)-Propane-1,2-diol [periplasm] <-> (R)-Propane-1,2-diol [cytosol] | several | - | - | -
12PPDStpp: (S)-Propane-1,2-diol facilitated transport (periplasm) | (S)-Propane-1,2-diol [periplasm] <-> (S)-Propane-1,2-diol [cytosol] | several | - | YP_006120378.1 | -
14GLUCANabcpp: 1,4-alpha-D-glucan transport via ABC system (periplasm) | ATP [cytosol] + H2O [cytosol] + 1,4-alpha-D-glucan [periplasm] -> 1,4-alpha-D-glucan [cytosol] + ADP [cytosol] + H+ [cytosol] + Phosphate [cytosol] | several | - | YP_006122372.1 and YP_006122373.1 and YP_006122374.1 and YP_006122376.1 | -
23DAPPAt2pp: 2,3-diaminopropionate transport in via proton symport | 2,3-diaminopropionate [periplasm] + H+ [periplasm] -> 2,3-diaminopropionate [cytosol] + H+ [cytosol] | several | - | - | -
2AGPA120tipp: 2-Acyl-sn-glycero-3-phosphatidate (n-C12:0) transporter via facilitated diffusion (periplasm) | 2-dodecanoyl-sn-glycerol 3-phosphate [periplasm] -> 2-dodecanoyl-sn-glycerol 3-phosphate [cytosol] | several | - | YP_006121148.1 | -
2AGPA140tipp: 2-Acyl-sn-glycero-3-phosphatidate (n-C14:0) transporter via facilitated diffusion (periplasm) | 2-tetradecanoyl-sn-glycerol 3-phosphate [periplasm] -> 2-tetradecanoyl-sn-glycerol 3-phosphate [cytosol] | several | - | YP_006121148.1 | -
2AGPA141tipp: 2-Acyl-sn-glycero-3-phosphatidate (n-C14:1) transporter via facilitated diffusion (periplasm) | 2-tetradec-7-enoyl-sn-glycerol 3-phosphate [periplasm] -> 2-tetradec-7-enoyl-sn-glycerol 3-phosphate [cytosol] | several | - | YP_006121148.1 | -
2AGPA160tipp: 2-Acyl-sn-glycero-3-phosphatidate (n-C16:0) transporter via facilitated diffusion (periplasm) | 2-hexadecanoyl-sn-glycerol 3-phosphate [periplasm] -> 2-hexadecanoyl-sn-glycerol 3-phosphate [cytosol] | several | - | YP_006121148.1 | -
2AGPA161tipp: 2-Acyl-sn-glycero-3-phosphatidate (n-C16:1) transporter via facilitated diffusion (periplasm) | 2-hexadec-9-enoyl-sn-glycerol 3-phosphate [periplasm] -> 2-hexadec-9-enoyl-sn-glycerol 3-phosphate [cytosol] | several | - | YP_006121148.1 | -
2AGPA180tipp: 2-Acyl-sn-glycero-3-phosphatidate (n-C18:0) transporter via facilitated diffusion (periplasm) | 2-octadecanoyl-sn-glycerol 3-phosphate [periplasm] -> 2-octadecanoyl-sn-glycerol 3-phosphate [cytosol] | several | - | YP_006121148.1 | -
2AGPA181tipp: 2-Acyl-sn-glycero-3-phosphatidate (n-C18:1) transporter via facilitated diffusion (periplasm) | 2-octadec-11-enoyl-sn-glycerol 3-phosphate [periplasm] -> 2-octadec-11-enoyl-sn-glycerol 3-phosphate [cytosol] | several | - | YP_006121148.1 | -
2AGPE120tipp: 2-Acyl-sn-glycero-3-phosphoethanolamine (n-C12:0) transporter via facilitated diffusion (periplasm) | 2-Acyl-sn-glycero-3-phosphoethanolamine (n-C12:0) [periplasm] -> 2-Acyl-sn-glycero-3-phosphoethanolamine (n-C12:0) [cytosol] | several | - | YP_006121148.1 | -
2AGPE140tipp: 2-Acyl-sn-glycero-3-phosphoethanolamine (n-C14:0) transporter via facilitated diffusion (periplasm) | 2-Acyl-sn-glycero-3-phosphoethanolamine (n-C14:0) [periplasm] -> 2-Acyl-sn-glycero-3-phosphoethanolamine (n-C14:0) [cytosol] | several | - | YP_006121148.1 | -
2AGPE141tipp: 2-Acyl-sn-glycero-3-phosphoethanolamine (n-C14:1) transporter via facilitated diffusion (periplasm) | 2-Acyl-sn-glycero-3-phosphoethanolamine (n-C14:1) [periplasm] -> 2-Acyl-sn-glycero-3-phosphoethanolamine (n-C14:1) [cytosol] | several | - | YP_006121148.1 | -
2AGPE160tipp: 2-Acyl-sn-glycero-3-phosphoethanolamine (n-C16:0) transporter via facilitated diffusion (periplasm) | 2-Acyl-sn-glycero-3-phosphoethanolamine (n-C16:0) [periplasm] -> 2-Acyl-sn-glycero-3-phosphoethanolamine (n-C16:0) [cytosol] | several | - | YP_006121148.1 | -
2AGPE161tipp: 2-Acyl-sn-glycero-3-phosphoethanolamine (n-C16:1) transporter via facilitated diffusion (periplasm) | 2-Acyl-sn-glycero-3-phosphoethanolamine (n-C16:1) [periplasm] -> 2-Acyl-sn-glycero-3-phosphoethanolamine (n-C16:1) [cytosol] | several | - | YP_006121148.1 | -
2AGPE180tipp: 2-Acyl-sn-glycero-3-phosphoethanolamine (n-C18:0) transporter via facilitated diffusion (periplasm) | 2-Acyl-sn-glycero-3-phosphoethanolamine (n-C18:0) [periplasm] -> 2-Acyl-sn-glycero-3-phosphoethanolamine (n-C18:0) [cytosol] | several | - | YP_006121148.1 | -
2AGPE181tipp: 2-Acyl-sn-glycero-3-phosphoethanolamine (n-C18:1) transporter via facilitated diffusion (periplasm) | 2-Acyl-sn-glycero-3-phosphoethanolamine (n-C18:1) [periplasm] -> 2-Acyl-sn-glycero-3-phosphoethanolamine (n-C18:1) [cytosol] | several | - | YP_006121148.1 | -
2AGPG120tipp: 2-Acyl-sn-glycero-3-phosphoglycerol (n-C12:0) transporter via facilitated diffusion (periplasm) | 2-Acyl-sn-glycero-3-phosphoglycerol (n-C12:0) [periplasm] -> 2-Acyl-sn-glycero-3-phosphoglycerol (n-C12:0) [cytosol] | several | - | YP_006121148.1 | -
2AGPG140tipp: 2-Acyl-sn-glycero-3-phosphoglycerol (n-C14:0) transporter via facilitated diffusion (periplasm) | 2-Acyl-sn-glycero-3-phosphoglycerol (n-C14:0) [periplasm] -> 2-Acyl-sn-glycero-3-phosphoglycerol (n-C14:0) [cytosol] | several | - | YP_006121148.1 | -
2AGPG141tipp: 2-Acyl-sn-glycero-3-phosphoglycerol (n-C14:1) transporter via facilitated diffusion (periplasm) | 2-Acyl-sn-glycero-3-phosphoglycerol (n-C14:1) [periplasm] -> 2-Acyl-sn-glycero-3-phosphoglycerol (n-C14:1) [cytosol] | several | - | YP_006121148.1 | -
2AGPG160tipp: 2-Acyl-sn-glycero-3-phosphoglycerol (n-C16:0) transporter via facilitated diffusion (periplasm) | 2-Acyl-sn-glycero-3-phosphoglycerol (n-C16:0) [periplasm] -> 2-Acyl-sn-glycero-3-phosphoglycerol (n-C16:0) [cytosol] | several | - | YP_006121148.1 | -
2AGPG161tipp: 2-Acyl-sn-glycero-3-phosphoglycerol (n-C16:1) transporter via facilitated diffusion (periplasm) | 2-Acyl-sn-glycero-3-phosphoglycerol (n-C16:1) [periplasm] -> 2-Acyl-sn-glycero-3-phosphoglycerol (n-C16:1) [cytosol] | several | - | YP_006121148.1 | -
2AGPG180tipp: 2-Acyl-sn-glycero-3-phosphoglycerol (n-C18:0) transporter via facilitated diffusion (periplasm) | 2-Acyl-sn-glycero-3-phosphoglycerol (n-C18:0) [periplasm] -> 2-Acyl-sn-glycero-3-phosphoglycerol (n-C18:0) [cytosol] | several | - | YP_006121148.1 | -
2AGPG181tipp: 2-Acyl-sn-glycero-3-phosphoglycerol (n-C18:1) transporter via facilitated diffusion (periplasm) | 2-Acyl-sn-glycero-3-phosphoglycerol (n-C18:1) [periplasm] -> 2-Acyl-sn-glycero-3-phosphoglycerol (n-C18:1) [cytosol] | several | - | YP_006121148.1 | -
2PGt6pp: D Glycerate 2 phosphate phosphate antiporter periplasm | Phosphate [cytosol] + D-Glycerate 2-phosphate [periplasm] -> D-Glycerate 2-phosphate [cytosol] + Phosphate [periplasm] | several | - | - | -
3_4DHBZ1t_pp: 3,4DHBZ1t LPAREN pp RPAREN | H+ [periplasm] + 3,4-Dihydroxybenzoate [periplasm] <-> H+ [cytosol] + 3,4-Dihydroxybenzoate [cytosol] | several | - | YP_006119957.1 | -
3HPPtpp: 3-hydroxypropionate transport via proton symport (periplasm) | 3-Hydroxypropanoate [cytosol] + H+ [cytosol] -> 3-Hydroxypropanoate [periplasm] + H+ [periplasm] | several | - | - | -
3PGt6pp: 3 Phospho D glycerate phosphate antiporter periplasm | Phosphate [cytosol] + 3-Phospho-D-glycerate [periplasm] -> 3-Phospho-D-glycerate [cytosol] + Phosphate [periplasm] | several | - | - | -
4HOXPACt2pp: 4 hydroxyphenylacetate transport in via proton symport periplasm | H+ [periplasm] + 4-Hydroxyphenylacetate [periplasm] -> H+ [cytosol] + 4-Hydroxyphenylacetate [cytosol] | several | - | YP_006120482.1 or YP_006120628.1 or YP_006122302.1 | -
4HTHRtrpp: 4-hydroxy-L-threonine transport | H+ [periplasm] + 4-Hydroxy-L-threonine [periplasm] <-> 4-Hydroxy-L-threonine [cytosol] + H+ [cytosol] | several | - | YP_006121443.1 | -
5DGLCNt2rpp: 5-Dehydro-D-gluconate transport via proton symport, reversible (periplasm) | 5-Dehydro-D-gluconate [periplasm] + H+ [periplasm] <-> 5-Dehydro-D-gluconate [cytosol] + H+ [cytosol] | several | - | YP_006122679.1 | -
5MTRtpp: 5-Methylthio-D-ribose transport via proton symport (periplasm) | 5-Methylthio-D-ribose [cytosol] + H+ [cytosol] -> 5-Methylthio-D-ribose [periplasm] + H+ [periplasm] | several | - | - | -
ACACt2pp: Acetoacetate transport via proton symport  (periplasm) | Acetoacetate [periplasm] + H+ [periplasm] <-> Acetoacetate [cytosol] + H+ [cytosol] | several | - | YP_006120606.1 | -
ACALDtpp: Acetaldehyde reversible transport (periplasm) | Acetaldehyde [periplasm] <-> Acetaldehyde [cytosol] | several | - | none (spontaneous) | -
ACGAptspp: N-Acetyl-D-glucosamine transport via PEP:Pyr PTS  (periplasm) | Phosphoenolpyruvate [cytosol] + N-Acetyl-D-glucosamine [periplasm] -> N-Acetyl-D-glucosamine 6-phosphate [cytosol] + Pyruvate [cytosol] | several | - | (YP_006118969.1 and YP_006120772.1 and YP_006120773.1) or (YP_006119424.1 and YP_006120772.1 and YP_006120774.1) or (YP_006119424.1 and YP_006120772.1 and YP_006120773.1 and YP_006120774.1) | -
ACMANAptspp: N-acetyl-D-mannosamine transport via PTS  (periplasm) | Phosphoenolpyruvate [cytosol] + N-Acetyl-D-mannosamine [periplasm] -> N-Acetyl-D-mannosamine 6-phosphate [cytosol] + Pyruvate [cytosol] | several | - | (YP_006120772.1 and YP_006122355.1 and YP_006122356.1 and YP_006122357.1) or (YP_006120174.1 and YP_006120175.1 and YP_006120176.1 and YP_006120772.1 and YP_006120773.1) | -
ACMUMptspp: N-acetylmuramate transport via PEP:Pyr PTS (periplasm) | Phosphoenolpyruvate [cytosol] + N-Acetylmuramate [periplasm] -> N-acetylmuramate 6-phosphate [cytosol] + Pyruvate [cytosol] | several | - | YP_006120772.1 and YP_006120773.1 and YP_006120774.1 and YP_006120784.1 | -
ACNAMt2pp: N-acetylneuraminate proton symport (periplasm) | N-Acetylneuraminate [periplasm] + H+ [periplasm] -> N-Acetylneuraminate [cytosol] + H+ [cytosol] | several | - | YP_006121536.1 | -
ACONCtupp: Cisaconitate transport periplasm | Cis-Aconitate [periplasm] -> Cis-Aconitate [cytosol] | several | - | - | -
ACSERtpp: O-Acetyl-L-serine export via facilitated transport | O-Acetyl-L-serine [cytosol] -> O-Acetyl-L-serine [periplasm] | several | - | YP_006119877.1 or YP_006120312.1 or YP_006120911.1 | -
ACt4pp: Na+/Acetate symport (periplasm) | Acetate [periplasm] + Sodium [periplasm] <-> Acetate [cytosol] + Sodium [cytosol] | several | - | YP_006122416.1 | -
ADEt2rpp: Adenine transport via proton symport (reversible) (periplasm) | Adenine [periplasm] + H+ [periplasm] <-> Adenine [cytosol] + H+ [cytosol] | several | - | YP_006121976.1 or YP_006121996.1 or YP_006122042.1 | -
ADNt2pp: Adenosine transport in via proton symport (periplasm) | Adenosine [periplasm] + H+ [periplasm] <-> Adenosine [cytosol] + H+ [cytosol] | several | - | YP_006120755.1 or YP_006120762.1 or YP_006121257.1 | -
AKGt2rpp: 2-oxoglutarate reversible transport via symport (periplasm) | 2-Oxoglutarate [periplasm] + H+ [periplasm] <-> 2-Oxoglutarate [cytosol] + H+ [cytosol] | several | - | YP_006120920.1 | -
ALAabcpp: L-alanine transport via ABC system (periplasm) | ATP [cytosol] + H2O [cytosol] + L-Alanine [periplasm] -> ADP [cytosol] + L-Alanine [cytosol] + H+ [cytosol] + Phosphate [cytosol] | several | - | YP_006121768.1 and YP_006121769.1 and YP_006121770.1 and YP_006121771.1 and YP_006121774.1 | -
ALAALAabcpp: D-alanyl-D-alanine (DalaDala) transport via ABC system (periplasm) | ATP [cytosol] + H2O [cytosol] + D-Alanyl-D-alanine [periplasm] -> ADP [cytosol] + D-Alanyl-D-alanine [cytosol] + H+ [cytosol] + Phosphate [cytosol] | several | - | (YP_006119693.1 and YP_006119695.1 and YP_006119697.1 and YP_006120559.1 and YP_006122429.1) or (YP_006121861.1 and YP_006121862.1 and YP_006121863.1 and YP_006121864.1 and YP_006121866.1) or (YP_006122428.1 and YP_006122429.1 and YP_006122430.1 and YP_006122431.1 and YP_006122432.1) | -
ALAt2pp: L-alanine transport in via proton symport (periplasm) | L-Alanine [periplasm] + H+ [periplasm] -> L-Alanine [cytosol] + H+ [cytosol] | several | - | YP_006122113.1 or YP_006122626.1 | -
ALAt4pp: L-alanine transport in via sodium symport (periplasm) | L-Alanine [periplasm] + Sodium [periplasm] -> L-Alanine [cytosol] + Sodium [cytosol] | several | - | YP_006118374.1 | -
ALLabcpp: D-allose transport via ABC system (periplasm) | ATP [cytosol] + H2O [cytosol] + D-Allose [periplasm] -> ADP [cytosol] + D-Allose [cytosol] + H+ [cytosol] + Phosphate [cytosol] | several | - | YP_006122442.1 and YP_006122443.1 and YP_006122444.1 | -
ALLTNt2rpp: Allantoin transport in via proton symport (periplasm) | Allantoin [periplasm] + H+ [periplasm] <-> Allantoin [cytosol] + H+ [cytosol] | several | - | YP_006118847.1 | -
ARBTptspp: Arbutin transport via PEP:Pyr PTS (periplasm) | Phosphoenolpyruvate [cytosol] + Arbutin [periplasm] -> Arbutin 6-phosphate [cytosol] + Pyruvate [cytosol] | several | - | (YP_006120772.1 and YP_006120773.1 and YP_006121004.1) or (YP_006120772.1 and YP_006120773.1 and YP_006121005.1) or (YP_006120772.1 and YP_006120773.1 and YP_006122049.1) | -
ASCBptspp: L-ascorbate transport via PEP:Pyr PTS (periplasm) | Phosphoenolpyruvate [cytosol] + L-Ascorbate [periplasm] -> L-ascorbate-6-phosphate [cytosol] + Pyruvate [cytosol] | several | - | (YP_006120772.1 and YP_006120773.1 and YP_006121226.1 and YP_006122603.1 and YP_006122604.1) or (YP_006120772.1 and YP_006120773.1 and YP_006122603.1 and YP_006122604.1 and YP_006122605.1) | -
ASNt2rpp: L-asparagine reversible transport via proton symport (periplasm) | L-Asparagine [periplasm] + H+ [periplasm] <-> L-Asparagine [cytosol] + H+ [cytosol] | several | - | YP_006119795.1 | -
ASO3t4pp: Arsenite transporter via sodium antiport (periplasm) | Arsenite [cytosol] + Sodium [periplasm] -> Sodium [cytosol] + Arsenite [periplasm] | several | - | - | -
ASO4rt2rpp: Arsenate reversible transport via symport (periplasm) | H+ [periplasm] + Arsenate [periplasm] <-> Arsenate [cytosol] + H+ [cytosol] | several | - | - | -
ASPabcpp: L-aspartate transport via ABC system (periplasm) | ATP [cytosol] + H2O [cytosol] + L-Aspartate [periplasm] -> ADP [cytosol] + L-Aspartate [cytosol] + H+ [cytosol] + Phosphate [cytosol] | several | 3.6.3.21 | (YP_006118953.1 and YP_006118954.1 and YP_006118955.1 and YP_006118956.1) or (YP_006121587.1 and YP_006121588.1 and YP_006121589.1 and YP_006121590.1) | -
ASPt2_2pp: Aspartate transport via proton symport (2 H) (periplasm) | L-Aspartate [periplasm] + 2 H+ [periplasm] -> L-Aspartate [cytosol] + 2 H+ [cytosol] | several | - | YP_006121848.1 | -
ASPt2_3pp: L-asparate transport via proton symport (3 H) (periplasm) | L-Aspartate [periplasm] + 3 H+ [periplasm] -> L-Aspartate [cytosol] + 3 H+ [cytosol] | several | - | YP_006122478.1 or YP_006122551.1 | -
ASPt2pp: L-aspartate transport in via proton symport (periplasm) | L-Aspartate [periplasm] + H+ [periplasm] -> L-Aspartate [cytosol] + H+ [cytosol] | several | - | YP_006122426.1 | -
BALAt2pp: Beta-alanine transport in via proton symport (periplasm) | Beta-Alanine [periplasm] + H+ [periplasm] -> Beta-Alanine [cytosol] + H+ [cytosol] | several | - | YP_006122113.1 or YP_006122626.1 | -
BTOHt2rpp: Butanol transport via proton symport (periplasm) | H+ [periplasm] + Butanol [periplasm] <-> H+ [cytosol] + Butanol [cytosol] | several | - | - | -
BUTSO3abcpp: Butanesulfonate transport via ABC system (periplasm) | ATP [cytosol] + H2O [cytosol] + Butanesulfonate [periplasm] -> ADP [cytosol] + Butanesulfonate [cytosol] + H+ [cytosol] + Phosphate [cytosol] | several | - | (YP_006118707.1 and YP_006118708.1 and YP_006118709.1) or (YP_006119214.1 and YP_006119215.1 and YP_006119217.1) | -
BUTt2rpp: Butyrate transport via proton symport, reversible (periplasm) | Butyrate (n-C4:0) [periplasm] + H+ [periplasm] <-> Butyrate (n-C4:0) [cytosol] + H+ [cytosol] | several | - | YP_006120606.1 | -
BZt1pp: Benzoate transport in via proton symport (periplasm) | H+ [periplasm] + Benzoate [periplasm] -> H+ [cytosol] + Benzoate [cytosol] | several | - | YP_006121057.1 | -
CGLYabcpp: L-Cysteinylglycine (Cys-Gly) transport via ABC system (periplasm) | ATP [cytosol] + H2O [cytosol] + Cys-Gly [periplasm] -> ADP [cytosol] + Cys-Gly [cytosol] + H+ [cytosol] + Phosphate [cytosol] | several | - | (YP_006119693.1 and YP_006119695.1 and YP_006119697.1 and YP_006120559.1 and YP_006122429.1) or (YP_006121861.1 and YP_006121862.1 and YP_006121863.1 and YP_006121864.1 and YP_006121866.1) | -
CHLabcpp: Choline transport via ABC system (periplasm) | ATP [cytosol] + H2O [cytosol] + Choline [periplasm] -> ADP [cytosol] + Choline [cytosol] + H+ [cytosol] + Phosphate [cytosol] | several | - | YP_006120508.1 and YP_006120509.1 and YP_006120510.1 and YP_006120511.1 | -
CHLt2pp: Choline transport via proton symport (periplasm) | Choline [periplasm] + H+ [periplasm] -> Choline [cytosol] + H+ [cytosol] | several | - | YP_006118673.1 | -
CHTBSptspp: Chitobiose transport via PEP:Pyr PTS (periplasm) | Phosphoenolpyruvate [cytosol] + N,N'-diacetylchitobiose [periplasm] -> Diacetylchitobiose-6-phosphate [cytosol] + Pyruvate [cytosol] | several | - | YP_006120773.1 | -
CITt_kt: CITt kt | Citrate [periplasm] + H+ [periplasm] -> Citrate [cytosol] + H+ [cytosol] | several | - | YP_006122306.1 | -
CO2tpp: CO2 transporter via diffusion (periplasm) | CO2 [periplasm] <-> CO2 [cytosol] | several | - | none (spontaneous) | -
CRNabcpp: L-carnitine transport via ABC system (periplasm) | ATP [cytosol] + H2O [cytosol] + L-Carnitine [periplasm] -> ADP [cytosol] + L-Carnitine [cytosol] + H+ [cytosol] + Phosphate [cytosol] | several | - | YP_006120973.1 and YP_006120974.1 and YP_006120975.1 | -
CRNt2rpp: L-carnitine outward transport (H+ antiport) | L-Carnitine [periplasm] + H+ [periplasm] <-> L-Carnitine [cytosol] + H+ [cytosol] | several | - | YP_006122466.1 | -
CRNt7pp: Carnitine/butyrobetaine antiporter (periplasm) | Gamma-butyrobetaine [cytosol] + L-Carnitine [periplasm] -> L-Carnitine [cytosol] + Gamma-butyrobetaine [periplasm] | several | - | YP_006118407.1 | -
CSNt2pp: Cytosine transport in via proton symport (periplasm) | Cytosine [periplasm] + H+ [periplasm] -> Cytosine [cytosol] + H+ [cytosol] | several | - | YP_006118693.1 | -
CTBTabcpp: Crotonobetaine transport via ABC system (periplasm) | ATP [cytosol] + H2O [cytosol] + Crotonobetaine [periplasm] -> ADP [cytosol] + Crotonobetaine [cytosol] + H+ [cytosol] + Phosphate [cytosol] | several | - | YP_006120973.1 and YP_006120974.1 and YP_006120975.1 | -
CTBTt2rpp: Cronobetaine outward transport (H+ antiport) | Crotonobetaine [periplasm] + H+ [periplasm] <-> Crotonobetaine [cytosol] + H+ [cytosol] | several | - | YP_006122466.1 | -
CYNTt2pp: Cyanate transport via proton symport (periplasm) | Cyanate [periplasm] + H+ [periplasm] -> Cyanate [cytosol] + H+ [cytosol] | several | - | YP_006120151.1 | -
CYSDabcpp: D-cysteine uptake via ABC system (periplasm) | ATP [cytosol] + H2O [cytosol] + D-Cysteine [periplasm] -> ADP [cytosol] + D-Cysteine [cytosol] + H+ [cytosol] + Phosphate [cytosol] | several | - | - | -
CYTDt2pp: Cytidine transport in via proton symport (periplasm) | Cytidine [periplasm] + H+ [periplasm] <-> Cytidine [cytosol] + H+ [cytosol] | several | - | YP_006120755.1 or YP_006120762.1 or YP_006121257.1 | -
DADNt2pp: Deoxyadenosine transport in via proton symport (periplasm) | Deoxyadenosine [periplasm] + H+ [periplasm] -> Deoxyadenosine [cytosol] + H+ [cytosol] | several | - | YP_006120755.1 or YP_006121257.1 | -
DALAt2pp: D-alanine transport in via proton symport (periplasm) | D-Alanine [periplasm] + H+ [periplasm] -> D-Alanine [cytosol] + H+ [cytosol] | several | - | YP_006122113.1 or YP_006122626.1 | -
DAPabcpp: M-diaminopimelic acid ABC transport (periplasm) | ATP [cytosol] + H2O [cytosol] + Meso-2,6-Diaminoheptanedioate [periplasm] -> Meso-2,6-Diaminoheptanedioate [cytosol] + ADP [cytosol] + H+ [cytosol] + Phosphate [cytosol] | several | - | - | -
DCYTt2pp: Deoxycytidine transport in via proton symport (periplasm) | Deoxycytidine [periplasm] + H+ [periplasm] -> Deoxycytidine [cytosol] + H+ [cytosol] | several | - | YP_006120755.1 or YP_006121257.1 | -
DDGLCNt2rpp: 2-dehydro-3-deoxy-D-gluconate transport via proton symport, reversible (periplasm) | 2-Dehydro-3-deoxy-D-gluconate [periplasm] + H+ [periplasm] <-> 2-Dehydro-3-deoxy-D-gluconate [cytosol] + H+ [cytosol] | several | - | YP_006122246.1 | -
DGSNt2pp: Deoxyguanosine transport in via proton symport (periplasm) | Deoxyguanosine [periplasm] + H+ [periplasm] -> Deoxyguanosine [cytosol] + H+ [cytosol] | several | - | YP_006121257.1 | -
DHAtpp: Dihydroxyacetone transport via facilitated diffusion (periplasm) | Dihydroxyacetone [periplasm] <-> Dihydroxyacetone [cytosol] | several | - | - | -
DINSt2pp: Deoxyinosine transport in via proton symport (periplasm) | Deoxyinosine [periplasm] + H+ [periplasm] -> Deoxyinosine [cytosol] + H+ [cytosol] | several | - | YP_006121257.1 | -
D_LACt2pp: D-lactate transport via proton symport (periplasm) | H+ [periplasm] + D-Lactate [periplasm] <-> H+ [cytosol] + D-Lactate [cytosol] | several | - | YP_006118892.1 or YP_006121289.1 or YP_006121928.1 | -
DRIBtpp: Deoxy D ribose transport via proton symport periplasm | H+ [periplasm] + Deoxyribose [periplasm] <-> H+ [cytosol] + Deoxyribose [cytosol] | several | - | - | -
DSERt2pp: D-serine transport in via proton symport (periplasm) | H+ [periplasm] + D-Serine [periplasm] -> H+ [cytosol] + D-Serine [cytosol] | several | - | YP_006122113.1 or YP_006122626.1 | -
DURIt2pp: Deoxyuridine transport in via proton symport (periplasm) | Deoxyuridine [periplasm] + H+ [periplasm] -> Deoxyuridine [cytosol] + H+ [cytosol] | several | - | YP_006120755.1 or YP_006121257.1 | -
DXYLUDtpp: 1-deoxy-d-xyluose transport | H+ [periplasm] + 1-deoxy-D-xylulose [periplasm] -> 1-deoxy-D-xylulose [cytosol] + H+ [cytosol] | several | - | - | -
ETHSO3abcpp: Ethanesulfonate transport via ABC system (periplasm) | ATP [cytosol] + H2O [cytosol] + Ethanesulfonate [periplasm] -> ADP [cytosol] + Ethanesulfonate [cytosol] + H+ [cytosol] + Phosphate [cytosol] | several | - | YP_006119214.1 and YP_006119215.1 and YP_006119217.1 | -
ETOHtrpp: Ethanol reversible transport via diffusion (periplasm) | Ethanol [periplasm] <-> Ethanol [cytosol] | several | - | none (spontaneous) | -
F6Pt6_2pp: Fructose-6-phosphate transport via phosphate antiport (periplasm) | 2 Phosphate [cytosol] + D-Fructose 6-phosphate [periplasm] -> D-Fructose 6-phosphate [cytosol] + 2 Phosphate [periplasm] | several | - | YP_006121998.1 | -
FALDtpp: Formaldehyde transport via diffusion (periplasm) | Formaldehyde [periplasm] <-> Formaldehyde [cytosol] | several | - | none (spontaneous) | -
FE2Gabcpp: Iron (II) transport via ABC system (GTP) (periplasm) | GTP [cytosol] + H2O [cytosol] + Fe2+ [periplasm] -> Fe2+ [cytosol] + GDP [cytosol] + H+ [cytosol] + Phosphate [cytosol] | several | - | YP_006119594.1 | -
FE3Gabcpp: Iron (III) transport via ABC system (GTP) (periplasm) | GTP [cytosol] + H2O [cytosol] + Fe3+ [periplasm] -> Fe3+ [cytosol] + GDP [cytosol] + H+ [cytosol] + Phosphate [cytosol] | several | - | YP_006119594.1 | -
FEENTER2tpp: Enterochelin transport2 via ABC system periplasm | ATP [cytosol] + Enterochelin [cytosol] + H2O [cytosol] -> ADP [cytosol] + H+ [cytosol] + Phosphate [cytosol] + Enterochelin [periplasm] | several | - | YP_006162190.1 | -
FEENTERtpp: Enterochelin transport (secretion) | Enterochelin [cytosol] + H+ [periplasm] -> H+ [cytosol] + Enterochelin [periplasm] | several | - | YP_006118901.1 | -
FOAMtrpp: Formamide transport | Formamide [cytosol] <-> Formamide [periplasm] | several | - | - | -
FRUpts2pp: Fructose transport via PEP:Pyr PTS (f6p generating) (periplasm) | Phosphoenolpyruvate [cytosol] + D-Fructose [periplasm] -> D-Fructose 6-phosphate [cytosol] + Pyruvate [cytosol] | several | - | (YP_006120772.1 and YP_006122355.1 and YP_006122356.1 and YP_006122357.1) or (YP_006120174.1 and YP_006120175.1 and YP_006120176.1 and YP_006120772.1 and YP_006120773.1) | -
FRUptspp: D-fructose transport via PEP:Pyr PTS (periplasm) | Phosphoenolpyruvate [cytosol] + D-Fructose [periplasm] -> D-Fructose 1-phosphate [cytosol] + Pyruvate [cytosol] | several | - | YP_006120548.1 and YP_006120550.1 and YP_006120772.1 and YP_006120773.1 | -
FRUURt2rpp: D-fructuronate transport via proton symport, reversible (periplasm) | D-Fructuronate [periplasm] + H+ [periplasm] <-> D-Fructuronate [cytosol] + H+ [cytosol] | several | - | - | -
FUCtpp: L-fucose transport via proton symport (periplasm) | L-Fucose [periplasm] + H+ [periplasm] <-> L-Fucose [cytosol] + H+ [cytosol] | several | - | YP_006121090.1 | -
FUMt2_2pp: Fumarate transport via proton symport (2 H) (periplasm) | Fumarate [periplasm] + 2 H+ [periplasm] -> Fumarate [cytosol] + 2 H+ [cytosol] | several | - | YP_006121848.1 | -
SUCFUMtpp: Succinate:fumarate antiporter (periplasm) | Succinate [cytosol] + Fumarate [periplasm] <-> Fumarate [cytosol] + Succinate [periplasm] | several | - | YP_006118930.1 or YP_006122478.1 or YP_006122551.1 | -
SUCCt2_2pp: Succinate transport via proton symport (2 H) (periplasm) | 2 H+ [periplasm] + Succinate [periplasm] -> 2 H+ [cytosol] + Succinate [cytosol] | several | - | YP_006121848.1 | -
CITt7pp: Citrate transport via succinate antiport (periplasm) | Succinate [cytosol] + Citrate [periplasm] -> Citrate [cytosol] + Succinate [periplasm] | several | - | YP_006118921.1 | -
SUCCt2_3pp: Succintate transport via proton symport (3 H) (periplasm) | 3 H+ [periplasm] + Succinate [periplasm] -> 3 H+ [cytosol] + Succinate [cytosol] | several | - | YP_006122478.1 or YP_006122551.1 | -